Organism: Bos taurus
Category: Metabolic
Propagated by homology from PW037827

Description
A triglyceride (TG, triacylglycerol, TAG, or triacylglyceride) is an ester derived from glycerol and three fatty acids. Triglycerides are the main constituents of body fat in humans and other animals, as well as vegetable fat. They are also present in the blood to enable the bidirectional transference of adipose fat and blood glucose from the liver, and are a major component of human skin oils. (Wikipedia) De novo biosynthesis of triglycerides is also known as the phosphatidic acid pathway, and it is mainly associated with the liver and adipose tissue. All membrane-localized enzymes are coloured dark green in the image. First, dihydroxyacetone phosphate (or glycerone phosphate) from glycolysis is used by the cytosolic enzyme glycerol-3-phosphate dehydrogenase [NAD(+)] to synthesize sn-glycerol 3-phosphate. Second, the mitochondrial outer membrane enzyme glycerol-3-phosphate acyltransferase esterifies an acyl-group to the sn-1 position of sn-glycerol 3-phosphate to form 1-acyl-sn-glycerol 3-phosphate (lysophosphatidic acid or LPA). The next three steps are localized to the endoplasmic reticulum membrane. The enzyme 1-acyl-sn-glycerol-3-phosphate acyltransferase converts LPA into phosphatidic acid (1,2-diacyl-sn-glycerol 3-phosphate) by esterifying an acyl-group to the sn-2 position of the glycerol backbone. Next, magnesium-dependent phosphatidate phosphatase catalyzes the conversion of phosphatidic acid into diacylglycerol. Last, the enzyme diacylglycerol O-acyltransferase synthesizes triacylglycerol from diacylglycerol and a fatty acyl-CoA.

Reactions among these elements
1. Dihydroxyacetone phosphate + NADH => Glycerol 3-phosphate + NAD; catalysed by Glycerol-3-phosphate dehydrogenase [NAD(+)], cytoplasmic (GPD1)
2. Docosadienoyl-CoA + Glycerol 3-phosphate => Coenzyme A + LysoPA(22:2(13Z,16Z)/0:0); catalysed by Glycerol-3-phosphate acyltransferase (GNPAT)
3. LysoPA(22:2(13Z,16Z)/0:0) + Dihomo-γ-Linolenoyl-CoA => Coenzyme A + PA(22:2(13Z,16Z)/20:3(8Z,11Z,14Z)); catalysed by 1-Acyl-sn-glycerol-3-phosphate acyltransferase
4. PA(22:2(13Z,16Z)/20:3(8Z,11Z,14Z)) + Water => DG(22:2(13Z,16Z)/20:3(8Z,11Z,14Z)/0:0) + Phosphate; catalysed by Phosphatidate phosphatase
5. DG(22:2(13Z,16Z)/20:3(8Z,11Z,14Z)/0:0) + Eicosapentaenoyl-CoA => TG(22:2(13Z,16Z)/20:3(8Z,11Z,14Z)/20:5(5Z,8Z,11Z,14Z,17Z)) + Coenzyme A; catalysed by Diacylglycerol O-acyltransferase

Proteins
Glycerol-3-phosphate dehydrogenase [NAD(+)], cytoplasmic (GPD1, Q5EA88)

Metabolites
Coenzyme A; DG(22:2(13Z,16Z)/20:3(8Z,11Z,14Z)/0:0); Dihomo-γ-Linolenoyl-CoA; Dihydroxyacetone phosphate; Docosadienoyl-CoA; Eicosapentaenoyl-CoA; Glycerol 3-phosphate; Hydrogen Ion; LysoPA(22:2(13Z,16Z)/0:0); NAD; NADH; PA(22:2(13Z,16Z)/20:3(8Z,11Z,14Z)); Phosphate; TG(22:2(13Z,16Z)/20:3(8Z,11Z,14Z)/20:5(5Z,8Z,11Z,14Z,17Z)); Water

Pathway: De Novo Triacylglycerol Biosynthesis TG(22:2(13Z,16Z)/20:3(8Z,11Z,14Z)/20:5(5Z,8Z,11Z,14Z,17Z)) (PW163476)